Pathway: Polyketide sugar unit biosynthesis - Pseudomonas sp. ML2-2023-6
KEGG pathway psmz00523
Organism: Pseudomonas sp. ML2-2023-6 (Prokaryotes > Bacteria > other Gammaproteobacteria > Pseudomonas)
Genes are placed on KEGG's reference pathway by orthology. The organism may not use every step.
Only part of this genome's gene assignments is listed here.
Class: Metabolism > Metabolism of terpenoids and polyketides

## dTDP-L-Rha biosynthesis, Glc-1P => dTDP-L-Rha (module M00793, complete in this genome)
Step 1: D-Glucose 1-phosphate => dTDP-glucose. dTTP + D-Glucose 1-phosphate <=> Diphosphate + dTDP-glucose (R02328, EC 2.7.7.24). Catalysed by glucose-1-phosphate thymidylyltransferase: rfbA (V6L79_11735).
Step 2: dTDP-glucose => dTDP-4-oxo-6-deoxy-D-glucose. dTDP-glucose <=> dTDP-4-oxo-6-deoxy-D-glucose + H2O (R06513, EC 4.2.1.46). Catalysed by dTDP-glucose 4,6-dehydratase: rfbB (V6L79_01995).
Step 3: dTDP-4-oxo-6-deoxy-D-glucose <=> dTDP-4-dehydro-beta-L-rhamnose (R06514, EC 5.1.3.13). Catalysed by dTDP-4-dehydrorhamnose 3,5-epimerase: rfbC (V6L79_11740).
Step 4: dTDP-4-dehydro-beta-L-rhamnose => dTDP-L-rhamnose. Reaction R02777.

## Modules complete in this genome
- dTDP-L-Rha biosynthesis, Glc-1P => dTDP-L-Rha (M00793)
